pentose phosphate pathway (non-oxidative branch) II in an organism or community that the file does not name
Subsystem of Negativibacillus_faecipullorum_corn_gapFilled_adapted (ParkinsonLab/Chicken_microbiome), a genome-scale metabolic model of an organism or community that the file does not name. It holds 8 reactions and 3 genes.

1. diphosphate:D-fructose-6-phosphate 1-phosphotransferase (rxn00551_c0), EC 2.7.1.90
   PPi + D-fructose-6-phosphate -> Phosphate + H+ + D-fructose-1,6-bisphosphate  (cytosol)
   Genes: k141_1210_1075_20

2. D-fructose-1,6-bisphosphate D-glyceraldehyde-3-phosphate-lyase (glycerone-phosphate-forming) (rxn00786_c0), EC 4.1.2.13, 4.1.2.7
   D-fructose-1,6-bisphosphate <-> Glycerone-phosphate + Glyceraldehyde3-phosphate  (cytosol)
   Genes: k141_937_940_1797

3. Sedoheptulose 1,7-bisphosphate D-glyceraldehyde-3-phosphate-lyase (rxn01334_c0), EC 4.1.2.13, 4.1.2.7
   Sedoheptulose 1,7-bisphosphate <-> Glycerone-phosphate + D-Erythrose4-phosphate  (cytosol)
   Genes: k141_937_940_1797

4. D-Fructose 1-phosphate D-glyceraldehyde-3-phosphate-lyase (rxn01870_c0), EC 4.1.2.13, 4.1.2.7
   D-fructose-1-phosphate <-> Glycerone-phosphate + D-Glyceraldehyde  (cytosol)
   Genes: k141_937_940_1797

5. beta-D-fructose-1,6-bisphosphate D-glyceraldehyde-3-phosphate-lyase (glycerone-phosphate-forming) (rxn15116_c0), EC 4.1.2.13, 4.1.2.7
   1,6-di-O-phosphonato-beta-D-fructofuranose <-> Glycerone-phosphate + Glyceraldehyde3-phosphate  (cytosol)
   Genes: k141_937_940_1797

6. D-Ribulose-5-phosphate 3-epimerase (rxn01116_c0), EC 5.1.3.1
   D-Ribulose5-phosphate <-> D-Xylulose5-phosphate  (cytosol)
   Genes: k141_552_2292_1657

7. diphosphate:beta-D-fructose-6-phosphate 1-phosphotransferase (rxn15298_c0), EC 2.7.1.90
   PPi + 6-O-phosphonato-beta-D-fructofuranose -> Phosphate + H+ + 1,6-di-O-phosphonato-beta-D-fructofuranose  (cytosol)
   Genes: k141_1210_1075_20

8. Ribulose Phosphate 3 Epimerase (rxn33862_c0), EC 5.1.3.1
   L-ribulose-5-phosphate <-> L-Xylulose 5-phosphate  (cytosol)
   Genes: k141_552_2292_1657